Anaplerotic Reactions in an organism or community that the file does not name
Subsystem of Halopseudomonas (zimmermann-kogadeeva-group/Practical_Metabolic_modelling), a genome-scale metabolic model of an organism or community that the file does not name. It holds 7 reactions and 9 genes.
The model file names no subsystems; reactions are grouped by the subsystem or pathway that their identifiers have in BiGG, VMH, KEGG or MetaCyc, so a group may be only a fragment of its pathway.

1. Isocitrate lyase, EC 4.1.3.1
   Isocitrate -> Glyoxylate + Succinate  (cytosol)
   Genes: FOUD01000007_1_118
   Rhea 13245, 13246; KEGG R00479; MetaNetX MNXR100789

2. Malate synthase, EC 2.3.3.9
   Acetyl-CoA + Glyoxylate + H2O -> CoA + H+ + L-Malate  (cytosol)
   Genes: FOUD01000009_1_116
   Rhea 18181, 18182; KEGG R00472; MetaNetX MNXR101347

3. Malic enzyme (NADP), EC 1.1.1.40
   L-Malate + NADP+ -> CO2 + NADPH + Pyruvate  (cytosol)
   Genes: FOUD01000014_1_118
   Rhea 18253, 18254; KEGG R00216; MetaNetX MNXR101443

4. Inorganic diphosphatase, EC 3.6.1.1
   H2O + Diphosphate -> H+ + 2 Phosphate  (cytosol)
   Genes: FOUD01000004_1_196 or FOUD01000004_1_26 or FOUD01000016_1_78 or FOUD01000022_1_52
   Rhea 24576, 24577; KEGG R00004; MetaNetX MNXR100808

5. Inorganic triphosphatase, EC 3.6.1.25
   H2O + Inorganic triphosphate -> H+ + Phosphate + Diphosphate  (cytosol)
   Genes: FOUD01000016_1_78 or FOUD01000022_1_52
   Rhea 14157, 14158; KEGG R00138; MetaNetX MNXR103069

6. Phosphoenolpyruvate carboxylase, EC 4.1.1.31
   CO2 + H2O + Phosphoenolpyruvate -> H+ + Oxaloacetate + Phosphate  (cytosol)
   Genes: FOUD01000001_1_46
   Rhea 23072, 23073; KEGG R00345; MetaNetX MNXR103096

7. Phosphoenolpyruvate carboxykinase, EC 4.1.1.49
   ATP + Oxaloacetate -> ADP + CO2 + Phosphoenolpyruvate  (cytosol)
   Genes: FOUD01000005_1_45
   Rhea 18617, 18618; KEGG R00341; MetaNetX MNXR103099

Genes: FOUD01000007_1_118, FOUD01000009_1_116, FOUD01000014_1_118, FOUD01000004_1_196, FOUD01000004_1_26, FOUD01000016_1_78, FOUD01000022_1_52, FOUD01000001_1_46, FOUD01000005_1_45